SRR9219980.asm1 (Gibbons-Lab/2021_microbiome_course_data): Lipids
Organism: an organism or community that the file does not name
10 reactions and 11 genes.
The model file names no subsystems; reactions are grouped by the subsystem or pathway that their identifiers have in BiGG, VMH, KEGG or MetaCyc, so a group may be only a fragment of its pathway.

reaction | equation | compartment | EC | gene rule | PMID
Acyl CoA dehydrogenase  2 methylbutnoyl CoA | 2 2-Methylbutanoyl-CoA + O2 → 2 Trans-2-Methylbut-2-enoyl-CoA + 2 H2O | cytosol | 1.3.99.2 | k141_203_26 | -
Acyl CoA dehydrogenase  decanoyl CoA | Decanoyl CoA + NAD+ ⇌ Trans-Dec-2-enoyl-CoA + H+ + NADH | cytosol | 1.3.99.3 | k141_103_64 or k141_151_18 | -
Acyl CoA dehydrogenase  dodecanoyl CoA | Dodecanoyl CoA n C120CoA + NAD+ ⇌ H+ + NADH + Trans Dodec 2 enoyl CoA | cytosol | - | k141_103_64 or k141_151_18 | -
3 hydroxyacyl CoA dehydratase  3 hydroxydodecanoyl CoA | (S)-3-Hydroxydodecanoyl-CoA ⇌ H2O + Trans Dodec 2 enoyl CoA | cytosol | 4.2.1.17, 4.2.1.74 | k141_203_25 | -
Acyl-CoA dehydrogenase (hexadecanoyl-CoA) | NAD+ + Palmitoyl-CoA (n-C16:0CoA) ⇌ H+ + Trans-Hexadec-2-enoyl-CoA + NADH | cytosol | - | k141_103_64 or k141_151_18 | -
Enoyl CoA hydratase  bacterial | 2-Methylprop-2-enoyl-CoA + H2O + H+ ⇌ S 3 Hydroxyisobutyryl CoA C25H38N7O18P3S | cytosol | 4.2.1.17 | k141_203_25 | -
3 hydroxyacyl CoA dehydrogenase  acetoacetyl CoA | Acetoacetyl-CoA + H+ + NADH ⇌ S 3 Hydroxybutyryl CoA + NAD+ | cytosol | 1.1.1.35 | k141_35_2 | -
3 hydroxyacyl CoA dehydratase  3 hydroxybutanoyl CoA | S 3 Hydroxybutyryl CoA ⇌ Crotonoyl-CoA + H2O | cytosol | 4.2.1.150, 4.2.1.17, 4.2.1.55 | k141_203_25 | -
3 hydroxyacyl CoA dehydrogenase | 3-Hydroxy-2-methylpropanoate + NAD+ → H+ + S Methylmalonate semialdehyde + NADH | cytosol | - | - | -
B-ketoacyl synthetase (n-C14:0) | Acetyl-CoA + 17 H+ + 6 Malonyl CoA + 12 NADPH → 6 CO2 + 7 CoA + 5 H2O + 12 NADP+ + Tetradecanoate (n-C14:0) | cytosol | 2.3.1.41 | (k141_153_26 and k141_153_29 and k141_153_30 and k141_153_32 and k141_84_51) or (k141_153_26 and k141_153_29 and k141_153_30 and k141_153_32 and k141_84_51 and k141_86_50) | -

Genes: k141_203_26, k141_103_64, k141_151_18, k141_203_25, k141_35_2, k141_153_26, k141_153_29, k141_153_30, k141_153_32, k141_84_51, k141_86_50